Ectocarpus_Saccharina_orthofinder (natJimenez/eukaryo_methods): brassinolide biosynthesis II
Organism: an organism or community that the file does not name
4 reactions and 2 genes.

reaction | equation | compartment | EC | gene rule | PMID
RXN-4225: Campesterol,NADPH:brassinosteroid C22alpha-hydroxylase | H+ + campesterol + oxygen + NADPH -> NADP+ + (22α)-hydroxy-campesterol + H2O | cytosol | - | CBN78790.1 | -
RXN-4231: Campest-4-en-3-one,NADPH:brassinosteroid C22alpha-hydroxylase | H+ + NADPH + campest-4-en-3-one + oxygen -> (22α)-hydroxy-campest-4-en-3-one + H2O + NADP+ | cytosol | - | CBN78790.1 | -
RXN-711: Campest-4-en-3-one,NADPH:steroid 5alpha-reductase | H+ + campest-4-en-3-one + NADPH -> (5α)-campestan-3-one + NADP+ | cytosol | - | CBN77078.1 | -
RXN-773: Campesterol,NADPH:brassinosteroid C22alpha-hydroxylase | H+ + campestanol + oxygen + NADPH -> 6-deoxocathasterone + H2O + NADP+ | cytosol | - | CBN78790.1 | -

Genes: CBN78790.1, CBN77078.1